genome-scale metabolic model for Pseudomonas aeruginosa PAO1 (medeirosfilho1/Integration-paeruginosa): Glycolysis
Organism: Pseudomonas aeruginosa PAO1
22 reactions and 31 genes.

reaction | equation | compartment | EC | gene rule | PMID
Carbonic acid hydro-lyase | H2O + CO2 ⇌ H+ + H2CO3 | cytosol | 4.2.1.1 | (PA0102) or (cynT) or (PA4676) | -
ATP:oxaloacetate carboxy-lyase (transphosphorylating) | ATP + Oxaloacetate + H+ → ADP + CO2 + Phosphoenolpyruvate | cytosol | 4.1.1.49 | pckA | -
Pyruvate kinase | ADP + Phosphoenolpyruvate → ATP + Pyruvate | cytosol | 2.7.1.40 | (pykF) or (pykA) | -
2-Phospho-D-glycerate hydro-lyase | H2O + Phosphoenolpyruvate ⇌ 2-Phospho-D-glycerate | cytosol | 4.2.1.11 | (masA) or (eno) | -
2-Phospho-D-glycerate 2,3-phosphomutase | 3-Phosphoglycerate ⇌ 2-Phospho-D-glycerate | cytosol | 5.4.2.1, 5.4.2.11, 5.4.2.12 | pgm | -
D-Fructose-1,6-bisphosphate 1-phosphohydrolase | H2O + D-fructose-1,6-bisphosphate → Phosphate + H+ + D-fructose-6-phosphate | cytosol | 3.1.3.11 | fbp | -
D-Glucose-6-phosphate ketol-isomerase | D-fructose-6-phosphate ⇌ D-glucose-6-phosphate | cytosol | 5.3.1.9 | pgi | -
alpha-D-Glucose 1-phosphate 1,6-phosphomutase | D-glucose-6-phosphate ⇌ Glucose-1-phosphate | cytosol | 5.4.2.2, 5.4.2.5 | algC | -
D-Fructose-1,6-bisphosphate D-glyceraldehyde-3-phosphate-lyase | D-fructose-1,6-bisphosphate → Glycerone-phosphate + Glyceraldehyde3-phosphate | cytosol | 4.1.2.13 | fda | -
D-Glyceraldehyde-3-phosphate ketol-isomerase | Glycerone-phosphate ⇌ Glyceraldehyde3-phosphate | cytosol | 5.3.1.1 | tpiA | -
D-Glyceraldehyde-3-phosphate:NADP+ oxidoreductase(phosphorylating) | NADP + Phosphate + Glyceraldehyde3-phosphate → NADPH + 1,3-Bisphospho-D-glycerate | cytosol | 1.2.1.13, 1.2.1.59 | (PA2323) or (gapA) | -
ATP:3-phospho-D-glycerate 1-phosphotransferase | ATP + H+ + 3-Phosphoglycerate ⇌ ADP + 1,3-Bisphospho-D-glycerate | cytosol | 2.7.2.3 | pgk | -
D-Glyceraldehyde-3-phosphate:NAD+ oxidoreductase(phosphorylating) | NAD + Phosphate + Glyceraldehyde3-phosphate ⇌ NADH + 1,3-Bisphospho-D-glycerate | cytosol | 1.2.1.12, 1.2.1.59 | (PA2323) or (PA3001) or (gapA) | -
Glyceraldehyde-3-phosphate dehydrogenase (nadp+) | H2O + NADP + Glyceraldehyde3-phosphate → NADPH + 2 H+ + 3-Phosphoglycerate | cytosol | - | PA2323 | -
Sedoheptulose 1,7-bisphosphate D-glyceraldehyde-3-phosphate-lyase | Glycerone-phosphate + D-Erythrose4-phosphate ⇌ Sedoheptulose 1,7-bisphosphate | cytosol | 4.1.2.-, 4.1.2.13 | fda | -
D-Fructose 1-phosphate D-glyceraldehyde-3-phosphate-lyase | Glycerone-phosphate + D-Glyceraldehyde ⇌ D-fructose-1-phosphate | cytosol | 4.1.2.13 | fda | -
4-Aminobutyraldehyde:NADP+ oxidoreductase (cytoplasm) | H2O + NADP + 4-Aminobutanal → NADPH + 2 H+ + GABA | cytosol | 1.2.1.3 | (PA0219) or (PA0366) or (PA0747) or (PA1027) or (PA1601) or (PA2125) or (PA2217) or (PA2378) or (PA3504) or (PA4073) or (PA4189) or (PA4899) or (PA5312) | -
4-Aminobutanal:NAD+ 1-oxidoreductase (cytoplasm) | H2O + NAD + 4-Aminobutanal → NADH + 2 H+ + GABA | cytosol | 1.2.1.-, 1.2.1.19, 1.2.1.3 | (PA0219) or (PA0366) or (PA0747) or (PA1027) or (PA1601) or (PA2125) or (PA2217) or (PA2378) or (PA3504) or (PA4073) or (PA4189) or (PA4899) or (PA5312) | -
D-Glucuronolactone:NAD+ oxidoreductase (cytoplasm) | 2 H2O + NAD + Glucurone ⇌ NADH + 3 H+ + D-Glucarate | cytosol | 1.2.1.3 | (PA0219) or (PA0366) or (PA0747) or (PA1027) or (PA1601) or (PA2125) or (PA2217) or (PA2378) or (PA3504) or (PA4073) or (PA4189) or (PA4899) or (PA5312) | -
Imidazole acetaldehyde:NAD+ oxidoreductase (cytoplasm) | H2O + NAD + Imidazole acetaldehyde ⇌ NADH + 2 H+ + 4-Imidazoleacetate | cytosol | 1.2.1.3 | (PA0219) or (PA0366) or (PA0747) or (PA1027) or (PA1601) or (PA2125) or (PA2217) or (PA2378) or (PA3504) or (PA4073) or (PA4189) or (PA4899) or (PA5312) | -
Glyoxylate:NAD+ oxidoreductase (cytoplasm) | H2O + NAD + Glyoxalate ⇌ NADH + 2 H+ + Oxalate | cytosol | - | (PA0219) or (PA0366) or (PA0747) or (PA1027) or (PA1601) or (PA2125) or (PA2217) or (PA2378) or (PA3504) or (PA4073) or (PA4189) or (PA4899) or (PA5312) | -
Interconversion of lipid A nomenclatures | Pseudomonas aeruginosa Lipid A ⇌ Pseudomonas aeruginosa Lipid A||modified Lipid A|GlcNI-C2-C12:0|GlcNI-C3-C10:0|GlcNII-C2prime-C12:0|GlcNII-C3prime-C10:0|no AraN | cytosol | - | - | -